TBhypo3463Balanced (celawson87/reverseEcology): Pterin metabolism|Methanopterin biosynthesis2|tRNA modification Archaea Henri|Folate Biosynthesis|Queuosine-Archaeosine Biosynthesis|Folate Biosynthesis (Phoenix Copy)|Zinc regulated enzymes|Pterin metabolism 3
Organism: an organism or community that the file does not name
5 reactions and 1 gene.

1. GTP 7,8-8,9-dihydrolase, EC 3.5.4.16
   H2O + GTP -> Formamidopyrimidine nucleoside triphosphate  (cytoplasm)
   Genes: kb|g.234903.CDS.802

2. Formamidopyrimidine nucleoside triphosphate 7,8-8,9-dihydrolase, EC 3.5.4.16
   H2O + Formamidopyrimidine nucleoside triphosphate <-> H+ + 2,5-Diaminopyrimidine nucleoside triphosphate + Formate  (cytoplasm)
   Genes: kb|g.234903.CDS.802

3. GTP 7,8-8,9-dihydrolase, EC 3.5.4.16, 6.-.-.-
   2,5-Diaminopyrimidine nucleoside triphosphate <-> 2,5-Diamino-6-(5'-triphosphoryl-3',4'-trihydroxy-2'-oxopentyl)- amino-4-oxopyrimidine  (cytoplasm)
   Genes: kb|g.234903.CDS.802

4. GTP 7,8-8,9-dihydrolase, EC 3.5.4.16
   H2O + GTP -> H+ + Formate + 7,8-Dihydroneopterin 3'-triphosphate  (cytoplasm)
   Genes: kb|g.234903.CDS.802

5. 2-Amino-4-hydroxy-6-(erythro-1,2,3-trihydroxypropyl), EC 3.5.4.16
   H2O + 7,8-Dihydroneopterin 3'-triphosphate -> 2,5-Diamino-6-(5'-triphosphoryl-3',4'-trihydroxy-2'-oxopentyl)- amino-4-oxopyrimidine  (cytoplasm)
   Genes: kb|g.234903.CDS.802